Cardiolipin Biosynthesis CL(11:0/14:0/19:0/i-20:0) (SMP0258467)

Organism: Mus musculus
Category: Metabolite Pathway / Metabolic

Summary
Cardiolipin (CL) is an important component of the inner mitochondrial membrane where it constitutes about 20% of the total lipid composition. It is essential for the optimal function of numerous enzymes that are involved in mitochondrial energy metabolism (Wikipedia). Cardiolipin biosynthesis occurs mainly in the mitochondria, but there also exists an alternative synthesis route for CDP-diacylglycerol that takes place in the endoplasmic reticulum. This second route may supplement this pathway. All membrane-localized enzymes are coloured dark green in the image. First, dihydroxyacetone phosphate (or glycerone phosphate) from glycolysis is used by the cytosolic enzyme glycerol-3-phosphate dehydrogenase [NAD(+)] to synthesize sn-glycerol 3-phosphate. Second, the mitochondrial outer membrane enzyme glycerol-3-phosphate acyltransferase esterifies an acyl-group to the sn-1 position of sn-glycerol 3-phosphate to form 1-acyl-sn-glycerol 3-phosphate (lysophosphatidic acid or LPA). Third, the enzyme 1-acyl-sn-glycerol-3-phosphate acyltransferase converts LPA into phosphatidic acid (PA or 1,2-diacyl-sn-glycerol 3-phosphate) by esterifying an acyl-group to the sn-2 position of the glycerol backbone. PA is then transferred to the inner mitochondrial membrane to continue cardiolipin synthesis. Fourth, magnesium-dependent phosphatidate cytidylyltransferase catalyzes the conversion of PA into CDP-diacylglycerol. Fifth, CDP-diacylglycerol--glycerol-3-phosphate 3-phosphatidyltransferase synthesizes phosphatidylglycerophosphate (PGP). Sixth, phosphatidylglycerophosphatase and protein-tyrosine phosphatase dephosphorylates PGP to form phosphatidylglycerol (PG). Last, cardiolipin synthase catalyzes the synthesis of cardiolipin by transferring a phosphatidyl group from a second CDP-diacylglycerol to PG. It requires a divalent metal cation cofactor.

References
PMID 3027100, PMID 3755721, PMID 3015943, PMID 1721057, PMID 16682971, PMID 16141072